One subsystem of GCA_010120595.1 (dienerlab/2026_strain_course), a genome-scale metabolic model of an organism or community that the file does not name: 5 reactions and 1 gene.

reaction | equation | compartment | EC | gene rule | PMID
GTP 7,8-8,9-dihydrolase | H2O + GTP -> 2 H+ + Formate + 7,8-Dihydroneopterin 3'-triphosphate | cytosol | 3.5.4.16 | CP038020_1_2099 | -
formamidopyrimidine nucleoside triphosphate amidohydrolase | H2O + Formamidopyrimidine nucleoside triphosphate <-> H+ + Formate + 2,5-Diaminopyrimidine nucleoside triphosphate | cytosol | 3.5.4.16 | CP038020_1_2099 | -
2,5-Diaminopyrimidine nucleoside triphosphate mutase | 2,5-Diaminopyrimidine nucleoside triphosphate <-> 2,5-Diamino-6-(5'-triphosphoryl-3',4'-trihydroxy-2'-oxopentyl)- amino-4-oxopyrimidine | cytosol | 3.5.4.16 | CP038020_1_2099 | -
2-Amino-4-hydroxy-6-(erythro-1,2,3-trihydroxypropyl) dihydropteridine triphosphate hydrolase | 2,5-Diamino-6-(5'-triphosphoryl-3',4'-trihydroxy-2'-oxopentyl)- amino-4-oxopyrimidine -> H2O + 7,8-Dihydroneopterin 3'-triphosphate | cytosol | 3.5.4.16 | CP038020_1_2099 | -
GTP 8,9-hydrolase | H2O + GTP -> H+ + Formamidopyrimidine nucleoside triphosphate | cytosol | 3.5.4.16 | CP038020_1_2099 | -

Subsystem: tetrahydromonapterin biosynthesis